Oxford Tomato Core Model (ljs1002/Shameer-et-al-Predicting-metabolism-during-growth-by-osmotic-cell-expansion): glyoxylate cycle
Organism: an organism or community that the file does not name
12 reactions.

1. ACONITATEDEHYDR-RXN:Aconitate hydratase, EC 4.2.1.3
   Citrate <-> CIS-ACONITATE + H2O  (cytoplasm)

2. ACONITATEHYDR-RXN:NIL, EC 4.2.1.3
   CIS-ACONITATE + H2O <-> THREO-DS-ISO-CITRATE  (cytoplasm)

3. ISOCIT-CLEAV-RXN:Isocitrate lyase, EC 4.1.3.1
   THREO-DS-ISO-CITRATE -> Succinate + Glyoxalate  (peroxisome)

4. MALSYN-RXN:NIL, EC 2.3.3.9
   Glyoxalate + H2O + ACETYL-COA -> L-Malate + CO-A + H+  (peroxisome)

5. MALATE-DEH-RXN:Malate dehydrogenase, EC 1.1.1.37
   L-Malate + NAD <-> H+ + NADH + OXALACETIC_ACID  (peroxisome)

6. CITSYN-RXN:Citrate (si)-synthase, EC 2.3.3.1
   OXALACETIC_ACID + H2O + ACETYL-COA -> Citrate + CO-A + H+  (peroxisome)

7. MALATE-DEH-RXN:Malate dehydrogenase, EC 1.1.1.37
   L-Malate + NAD <-> NADH + OXALACETIC_ACID + H+  (cytoplasm)

8. MALATE-DEH-RXN:Malate dehydrogenase, EC 1.1.1.37
   L-Malate + NAD <-> H+ + OXALACETIC_ACID + NADH  (plastid)

9. MALATE-DEH-RXN:Malate dehydrogenase, EC 1.1.1.37
   L-Malate + NAD <-> NADH + OXALACETIC_ACID + H+  (mitochondrion)

10. CITSYN-RXN:Citrate (si)-synthase, EC 2.3.3.1
   H2O + OXALACETIC_ACID + ACETYL-COA -> CO-A + Citrate + H+  (mitochondrion)

11. ACONITATEDEHYDR-RXN:Aconitate hydratase, EC 4.2.1.3
   Citrate <-> H2O + CIS-ACONITATE  (mitochondrion)

12. ACONITATEHYDR-RXN:NIL, EC 4.2.1.3
   H2O + CIS-ACONITATE <-> THREO-DS-ISO-CITRATE  (mitochondrion)